ST32133_grampos_2022gapclosed (jeremymchacon/comets_protocols): PHAs Metabolism
Organism: an organism or community that the file does not name
5 reactions and 1 gene.
The model file names no subsystems; reactions are grouped by the subsystem or pathway that their identifiers have in BiGG, VMH, KEGG or MetaCyc, so a group may be only a fragment of its pathway.

1. 3R  3 Hydroxyacyl CoANADP oxidoreductase (RHACOAR100), EC 1.1.1.36
   3-Oxodecanoyl-CoA + H+ + NADPH ⇌ NADP+ + (R)-Hydroxydecanoyl-CoA  (cytosol)
   Genes: ST2676253757

2. R  Hydroxyacyl CoANADP oxidoreductase (RHACOAR120)
   3-Oxododecanoyl-CoA + H+ + NADPH ⇌ NADP+ + (R)-3-Hydroxydodecanoyl-CoA  (cytosol)
   Genes: ST2676253757

3. 3R  3 Hydroxyacyl CoANADP oxidoreductase (RHACOAR140), EC 1.1.1.36
   3-Oxotetradecanoyl-CoA + H+ + NADPH ⇌ NADP+ + (R)-3-hydroxytetradecanoyl-coa  (cytosol)
   Genes: ST2676253757

4. 3R  3 Hydroxyacyl CoANADP oxidoreductase (RHACOAR60), EC 1.1.1.36
   3-Oxohexanoyl-CoA + H+ + NADPH ⇌ NADP+ + (R)-Hydroxyhexanoyl-CoA  (cytosol)
   Genes: ST2676253757

5. 3R  3 Hydroxyacyl CoANADP oxidoreductase (RHACOAR80), EC 1.1.1.36
   3-Oxooctanoyl-CoA + H+ + NADPH ⇌ NADP+ + (R)-Hydroxyoctanoyl-CoA  (cytosol)
   Genes: ST2676253757